Transport, Inner Membrane in an organism or community that the file does not name (part 2 of 2)
Subsystem of S_sonnei (behzadk/ParaGEM), a genome-scale metabolic model of an organism or community that the file does not name. It holds 310 reactions and 282 genes.
The model file names no subsystems; reactions are grouped by the subsystem or pathway that their identifiers have in BiGG, VMH, KEGG or MetaCyc, so a group may be only a fragment of its pathway.

164. ICITt kt (ICITt_kt)
   H+ [periplasm] + Isocitrate [periplasm] <-> H+ [cytosol] + Isocitrate [cytosol]

165. L-idonate transport via proton symport, reversible (periplasm) (IDONt2rpp), EC 3.6.3
   H+ [periplasm] + L-Idonate [periplasm] <-> H+ [cytosol] + L-Idonate [cytosol]
   Genes: EFZ52389_1

166. L-isoleucine transport via ABC system (periplasm) (ILEabcpp)
   ATP [cytosol] + H2O [cytosol] + L-Isoleucine [periplasm] -> ADP [cytosol] + H+ [cytosol] + L-Isoleucine [cytosol] + Phosphate [cytosol]
   Genes: (EFZ51021_1 and EFZ51023_1 and EFZ51028_1 and EFZ51029_1) or (EFZ50574_1 and EFZ50575_1 and EFZ50576_1 and EFZ50577_1 and EFZ50581_1)

167. L-isoleucine reversible transport via proton symport (periplasm) (ILEt2rpp)
   H+ [periplasm] + L-Isoleucine [periplasm] <-> H+ [cytosol] + L-Isoleucine [cytosol]
   Genes: EFZ49999_1

168. Inosine transport in via proton symport (periplasm) (INSt2pp)
   H+ [periplasm] + Inosine [periplasm] <-> H+ [cytosol] + Inosine [cytosol]
   Genes: EFZ53659_1

169. Isethionate transport via ABC system (periplasm) (ISETACabcpp)
   ATP [cytosol] + H2O [cytosol] + Isethionic acid [periplasm] -> ADP [cytosol] + H+ [cytosol] + Isethionic acid [cytosol] + Phosphate [cytosol]
   Genes: (EFZ49960_1 and EFZ49961_1 and EFZ49962_1) or (EFZ51194_1 and EFZ51195_1 and EFZ51198_1)

170. KDO(2)-lipid IV A transport via ABC system (periplasm) (K2L4Aabcpp)
   ATP [cytosol] + H2O [cytosol] + KDO(2)-lipid IV(A) [cytosol] -> ADP [cytosol] + H+ [cytosol] + Phosphate [cytosol] + KDO(2)-lipid IV(A) [periplasm]
   Genes: EFZ50059_1 or EFZ51171_1

171. L-alanyl-D-glutamate transport in via proton symport (periplasm) (LALADGLUtpp)
   L-alanine-D-glutamate [periplasm] + H+ [periplasm] -> L-alanine-D-glutamate [cytosol] + H+ [cytosol]
   Genes: EFZ49675_1 or EFZ50381_1 or EFZ50618_1 or EFZ54868_1

172. L-alanyl-L-glutamate transport in via proton symport (periplasm) (LALALGLUtpp)
   L-alanine-L-glutamate [periplasm] + H+ [periplasm] -> L-alanine-L-glutamate [cytosol] + H+ [cytosol]
   Genes: EFZ49675_1 or EFZ50381_1 or EFZ50618_1 or EFZ54868_1

173. L-leucine transport via ABC system (periplasm) (LEUabcpp)
   ATP [cytosol] + H2O [cytosol] + L-Leucine [periplasm] -> ADP [cytosol] + H+ [cytosol] + L-Leucine [cytosol] + Phosphate [cytosol]
   Genes: (EFZ51021_1 and EFZ51023_1 and EFZ51028_1 and EFZ51029_1) or (EFZ50574_1 and EFZ50575_1 and EFZ50576_1 and EFZ50577_1 and EFZ50578_1) or (EFZ50574_1 and EFZ50575_1 and EFZ50576_1 and EFZ50577_1 and EFZ50581_1)

174. L-leucine reversible transport via proton symport (periplasm) (LEUt2rpp)
   H+ [periplasm] + L-Leucine [periplasm] <-> H+ [cytosol] + L-Leucine [cytosol]
   Genes: EFZ49999_1

175. Lipoate transport via proton symport (periplasm) (LIPOt2pp)
   H+ [periplasm] + Lipoate [periplasm] -> H+ [cytosol] + Lipoate [cytosol]

176. L-lactate reversible transport via proton symport (periplasm) (L_LACt2rpp)
   H+ [periplasm] + L-Lactate [periplasm] <-> H+ [cytosol] + L-Lactate [cytosol]
   Genes: EFZ49830_1 or EFZ52652_1

177. L-Lyxose transport via proton symport (periplasm) (LYXt2pp)
   H+ [periplasm] + L-Lyxose [periplasm] -> H+ [cytosol] + L-Lyxose [cytosol]
   Genes: EFZ53040_1

178. D-Malate transport via proton symport (2 H) (periplasm) (MALDt2_2pp)
   2 H+ [periplasm] + D-Malate [periplasm] -> 2 H+ [cytosol] + D-Malate [cytosol]
   Genes: EFZ52729_1

179. Malate transport via proton symport (2 H) (periplasm) (MALt2_2pp)
   2 H+ [periplasm] + L-Malate [periplasm] -> 2 H+ [cytosol] + L-Malate [cytosol]
   Genes: EFZ52729_1

180. Malate transport via proton symport (3 H) (periplasm) (MALt2_3pp)
   3 H+ [periplasm] + L-Malate [periplasm] -> 3 H+ [cytosol] + L-Malate [cytosol]
   Genes: EFZ50388_1 or EFZ52505_1

181. Maltose transport via ABC system (periplasm) (MALTabcpp), EC 3.6.3.19
   ATP [cytosol] + H2O [cytosol] + Maltose [periplasm] -> ADP [cytosol] + H+ [cytosol] + Maltose [cytosol] + Phosphate [cytosol]
   Genes: EFZ53022_1 and EFZ53023_1 and EFZ53024_1 and EFZ53025_1

182. Maltohexaose transport via ABC system (periplasm) (MALTHXabcpp)
   ATP [cytosol] + H2O [cytosol] + Maltohexaose [periplasm] -> ADP [cytosol] + H+ [cytosol] + Maltohexaose [cytosol] + Phosphate [cytosol]
   Genes: EFZ53022_1 and EFZ53023_1 and EFZ53024_1 and EFZ53025_1

183. Maltopentaose transport via ABC system (periplasm) (MALTPTabcpp)
   ATP [cytosol] + H2O [cytosol] + Maltopentaose [periplasm] -> ADP [cytosol] + H+ [cytosol] + Maltopentaose [cytosol] + Phosphate [cytosol]
   Genes: EFZ53022_1 and EFZ53023_1 and EFZ53024_1 and EFZ53025_1

184. Maltotriose transport via ABC system (periplasm) (MALTTRabcpp), EC 3.6.3
   ATP [cytosol] + H2O [cytosol] + Maltotriose [periplasm] -> ADP [cytosol] + H+ [cytosol] + Maltotriose [cytosol] + Phosphate [cytosol]
   Genes: EFZ53022_1 and EFZ53023_1 and EFZ53024_1 and EFZ53025_1

185. Maltotetraose transport via ABC system (periplasm) (MALTTTRabcpp), EC 3.6.3
   ATP [cytosol] + H2O [cytosol] + Maltotetraose [periplasm] -> ADP [cytosol] + H+ [cytosol] + Maltotetraose [cytosol] + Phosphate [cytosol]
   Genes: EFZ53022_1 and EFZ53023_1 and EFZ53024_1 and EFZ53025_1

186. Mannose-6-phosphate transport via phosphate antiport (periplasm) (MAN6Pt6_2pp)
   2 Phosphate [cytosol] + D-Mannose 6-phosphate [periplasm] -> D-Mannose 6-phosphate [cytosol] + 2 Phosphate [periplasm]
   Genes: EFZ50522_1

187. 2-O-alpha-mannosyl-D-glycerate transport via PEP:Pyr PTS (periplasm) (MANGLYCptspp)
   Phosphoenolpyruvate [cytosol] + 2(alpha-D-Mannosyl)-D-glycerate [periplasm] -> 2(alpha-D-Mannosyl-6-phosphate)-D-glycerate [cytosol] + Pyruvate [cytosol]
   Genes: EFZ49699_1 and EFZ54820_1 and EFZ54821_1

188. D-mannose transport via PEP:Pyr PTS (periplasm) (MANptspp)
   Phosphoenolpyruvate [cytosol] + D-Mannose [periplasm] -> D-Mannose 6-phosphate [cytosol] + Pyruvate [cytosol]
   Genes: (EFZ53002_1 and EFZ53003_1 and EFZ53005_1 and EFZ54821_1) or (EFZ52260_1 and EFZ52261_1 and EFZ52262_1 and EFZ54820_1 and EFZ54821_1)

189. Methanol reversible transport via diffusion (periplasm) (MEOHtrpp)
   Methanol [periplasm] <-> Methanol [cytosol]
   Genes: none (spontaneous)

190. L-methionine transport via ABC system (periplasm) (METabcpp)
   ATP [cytosol] + H2O [cytosol] + L-Methionine [periplasm] -> ADP [cytosol] + H+ [cytosol] + L-Methionine [cytosol] + Phosphate [cytosol]
   Genes: (EFZ50584_1 and EFZ51685_1) or (EFZ51684_1 and EFZ51685_1 and EFZ51686_1) or (EFZ51021_1 and EFZ51023_1 and EFZ51028_1 and EFZ51029_1)

191. L-methionine S-oxide transport via ABC system (periplasm) (METSOX1abcpp)
   ATP [cytosol] + H2O [cytosol] + L-Methionine Sulfoxide [periplasm] -> ADP [cytosol] + H+ [cytosol] + L-Methionine Sulfoxide [cytosol] + Phosphate [cytosol]

192. L-methionine R-oxide transport via ABC system (periplasm) (METSOX2abcpp)
   ATP [cytosol] + H2O [cytosol] + L-methionine-R-sulfoxide [periplasm] -> ADP [cytosol] + H+ [cytosol] + L-methionine-R-sulfoxide [cytosol] + Phosphate [cytosol]

193. Mannitol transport via PEP:Pyr PTS (periplasm) (MNLptspp)
   Phosphoenolpyruvate [cytosol] + D-Mannitol [periplasm] -> D-Mannitol 1-phosphate [cytosol] + Pyruvate [cytosol]
   Genes: (EFZ53704_1 and EFZ54821_1) or (EFZ52661_1 and EFZ54820_1 and EFZ54821_1)

194. Manganese (Mn+2) transport in via proton symport (periplasm) (MNt2pp)
   H+ [periplasm] + Mn2+ [periplasm] -> H+ [cytosol] + Mn2+ [cytosol]
   Genes: EFZ54661_1

195. Methanesulfonate transport via ABC system (periplasm) (MSO3abcpp)
   ATP [cytosol] + H2O [cytosol] + Methanesulfonate [periplasm] -> ADP [cytosol] + H+ [cytosol] + Methanesulfonate [cytosol] + Phosphate [cytosol]
   Genes: EFZ51194_1 and EFZ51195_1 and EFZ51198_1

196. Nicotinic acid uptake (periplasm) (NACtpp)
   Nicotinate [periplasm] -> Nicotinate [cytosol]

197. NMN permease (periplasm) (NMNPtpp)
   NMN [periplasm] -> NMN [cytosol]
   Genes: EFZ49638_1

198. Nitrate transport in via proton symport (periplasm) (NO3t2pp)
   H+ [periplasm] + Nitrate [periplasm] -> H+ [cytosol] + Nitrate [cytosol]
   Genes: EFZ50096_1

199. Oxaloacetate transport via proton symport 2 H  periplasm (OAAt2_2pp)
   2 H+ [periplasm] + Oxaloacetate [periplasm] -> 2 H+ [cytosol] + Oxaloacetate [cytosol]
   Genes: EFZ51520_1 or EFZ52729_1

200. Orotate transport via proton symport (2 H) (periplasm) (OROTt2_2pp)
   2 H+ [periplasm] + Orotate [periplasm] -> 2 H+ [cytosol] + Orotate [cytosol]
   Genes: EFZ52729_1

201. Phosphatidate transport via ABC system (n-C12:0, periplasm) (PA120abcpp)
   ATP [cytosol] + H2O [cytosol] + 1,2-didodecanoyl-sn-glycerol 3-phosphate [cytosol] -> ADP [cytosol] + H+ [cytosol] + Phosphate [cytosol] + 1,2-didodecanoyl-sn-glycerol 3-phosphate [periplasm]
   Genes: EFZ50059_1 or EFZ51171_1

202. Phosphatidate transport via ABC system (n-C14:0, periplasm) (PA140abcpp)
   ATP [cytosol] + H2O [cytosol] + 1,2-ditetradecanoyl-sn-glycerol 3-phosphate [cytosol] -> ADP [cytosol] + H+ [cytosol] + Phosphate [cytosol] + 1,2-ditetradecanoyl-sn-glycerol 3-phosphate [periplasm]
   Genes: EFZ50059_1 or EFZ51171_1

203. Phosphatidate transport via ABC system (n-C14:1, periplasm) (PA141abcpp)
   ATP [cytosol] + H2O [cytosol] + 1,2-ditetradec-7-enoyl-sn-glycerol 3-phosphate [cytosol] -> ADP [cytosol] + H+ [cytosol] + Phosphate [cytosol] + 1,2-ditetradec-7-enoyl-sn-glycerol 3-phosphate [periplasm]
   Genes: EFZ50059_1 or EFZ51171_1

204. Phosphatidate transport via ABC system (n-C16:0, periplasm) (PA160abcpp)
   ATP [cytosol] + H2O [cytosol] + 1,2-dihexadecanoyl-sn-glycerol 3-phosphate [cytosol] -> ADP [cytosol] + H+ [cytosol] + Phosphate [cytosol] + 1,2-dihexadecanoyl-sn-glycerol 3-phosphate [periplasm]
   Genes: EFZ50059_1 or EFZ51171_1

205. Phosphatidate transport via ABC system (n-C16:1, periplasm) (PA161abcpp)
   ATP [cytosol] + H2O [cytosol] + 1,2-dihexadec-9-enoyl-sn-glycerol 3-phosphate [cytosol] -> ADP [cytosol] + H+ [cytosol] + Phosphate [cytosol] + 1,2-dihexadec-9-enoyl-sn-glycerol 3-phosphate [periplasm]
   Genes: EFZ50059_1 or EFZ51171_1

206. Phosphatidate transport via ABC system (n-C18:0, periplasm) (PA180abcpp)
   ATP [cytosol] + H2O [cytosol] + 1,2-dioctadecanoyl-sn-glycerol 3-phosphate [cytosol] -> ADP [cytosol] + H+ [cytosol] + Phosphate [cytosol] + 1,2-dioctadecanoyl-sn-glycerol 3-phosphate [periplasm]
   Genes: EFZ50059_1 or EFZ51171_1

207. Phosphatidate transport via ABC system (n-C18:1, periplasm) (PA181abcpp)
   ATP [cytosol] + H2O [cytosol] + 1,2-dioctadec-11-enoyl-sn-glycerol 3-phosphate [cytosol] -> ADP [cytosol] + H+ [cytosol] + Phosphate [cytosol] + 1,2-dioctadec-11-enoyl-sn-glycerol 3-phosphate [periplasm]
   Genes: EFZ50059_1 or EFZ51171_1

208. Phenylacetic acid transport via sodium symport MSF (PACt3)
   Sodium [periplasm] + Phenylacetic acid [periplasm] <-> Sodium [cytosol] + Phenylacetic acid [cytosol]

209. Phosphatidylethanolamine transport via ABC system (n-C12:0, periplasm) (PE120abcpp)
   ATP [cytosol] + H2O [cytosol] + Phosphatidylethanolamine (didodecanoyl, n-C12:0) [cytosol] -> ADP [cytosol] + H+ [cytosol] + Phosphate [cytosol] + Phosphatidylethanolamine (didodecanoyl, n-C12:0) [periplasm]
   Genes: EFZ50059_1 or EFZ51171_1

210. Phosphatidylethanolamine transport via ABC system (n-C14:0, periplasm) (PE140abcpp)
   ATP [cytosol] + H2O [cytosol] + Phosphatidylethanolamine (ditetradecanoyl, n-C14:0) [cytosol] -> ADP [cytosol] + H+ [cytosol] + Phosphate [cytosol] + Phosphatidylethanolamine (ditetradecanoyl, n-C14:0) [periplasm]
   Genes: EFZ50059_1 or EFZ51171_1

211. Phosphatidylethanolamine transport via ABC system (n-C14:1, periplasm) (PE141abcpp)
   ATP [cytosol] + H2O [cytosol] + Phosphatidylethanolamine (ditetradec-7-enoyl, n-C14:1) [cytosol] -> ADP [cytosol] + H+ [cytosol] + Phosphate [cytosol] + Phosphatidylethanolamine (ditetradec-7-enoyl, n-C14:1) [periplasm]
   Genes: EFZ50059_1 or EFZ51171_1

212. Phosphatidylethanolamine transport via ABC system (n-C16:0, periplasm) (PE160abcpp)
   ATP [cytosol] + H2O [cytosol] + Phosphatidylethanolamine (dihexadecanoyl, n-C16:0) [cytosol] -> ADP [cytosol] + H+ [cytosol] + Phosphate [cytosol] + Phosphatidylethanolamine (dihexadecanoyl, n-C16:0) [periplasm]
   Genes: EFZ50059_1 or EFZ51171_1

213. Phosphatidylethanolamine transport via ABC system (n-C16:1, periplasm) (PE161abcpp)
   ATP [cytosol] + H2O [cytosol] + Phosphatidylethanolamine (dihexadec-9enoyl, n-C16:1) [cytosol] -> ADP [cytosol] + H+ [cytosol] + Phosphate [cytosol] + Phosphatidylethanolamine (dihexadec-9enoyl, n-C16:1) [periplasm]
   Genes: EFZ50059_1 or EFZ51171_1

214. Phosphatidylethanolamine transport via ABC system (n-C18:0, periplasm) (PE180abcpp)
   ATP [cytosol] + H2O [cytosol] + Phosphatidylethanolamine (dioctadecanoyl, n-C18:0) [cytosol] -> ADP [cytosol] + H+ [cytosol] + Phosphate [cytosol] + Phosphatidylethanolamine (dioctadecanoyl, n-C18:0) [periplasm]
   Genes: EFZ50059_1 or EFZ51171_1

215. Phosphatidylethanolamine transport via ABC system (n-C18:1, periplasm) (PE181abcpp)
   ATP [cytosol] + H2O [cytosol] + Phosphatidylethanolamine (dioctadec-11-enoyl, n-C18:1) [cytosol] -> ADP [cytosol] + H+ [cytosol] + Phosphate [cytosol] + Phosphatidylethanolamine (dioctadec-11-enoyl, n-C18:1) [periplasm]
   Genes: EFZ50059_1 or EFZ51171_1

216. Phosphatidylglycerol transport via ABC system (n-C12:0, periplasm) (PG120abcpp)
   ATP [cytosol] + H2O [cytosol] + Phosphatidylglycerol (didodecanoyl, n-C12:0) [cytosol] -> ADP [cytosol] + H+ [cytosol] + Phosphate [cytosol] + Phosphatidylglycerol (didodecanoyl, n-C12:0) [periplasm]
   Genes: EFZ50059_1 or EFZ51171_1

217. Phosphatidylglycerol transport via ABC system (n-C14:0, periplasm) (PG140abcpp)
   ATP [cytosol] + H2O [cytosol] + Phosphatidylglycerol (ditetradecanoyl, n-C14:0) [cytosol] -> ADP [cytosol] + H+ [cytosol] + Phosphate [cytosol] + Phosphatidylglycerol (ditetradecanoyl, n-C14:0) [periplasm]
   Genes: EFZ50059_1 or EFZ51171_1

218. Phosphatidylglycerol transport via ABC system (n-C14:1, periplasm) (PG141abcpp)
   ATP [cytosol] + H2O [cytosol] + Phosphatidylglycerol (ditetradec-7-enoyl, n-C14:1) [cytosol] -> ADP [cytosol] + H+ [cytosol] + Phosphate [cytosol] + Phosphatidylglycerol (ditetradec-7-enoyl, n-C14:1) [periplasm]
   Genes: EFZ50059_1 or EFZ51171_1

219. Phosphatidylglycerol transport via ABC system (n-C16:0, periplasm) (PG160abcpp)
   ATP [cytosol] + H2O [cytosol] + Phosphatidylglycerol (dihexadecanoyl, n-C16:0) [cytosol] -> ADP [cytosol] + H+ [cytosol] + Phosphate [cytosol] + Phosphatidylglycerol (dihexadecanoyl, n-C16:0) [periplasm]
   Genes: EFZ50059_1 or EFZ51171_1

220. Phosphatidylglycerol transport via ABC system (n-C16:1, periplasm) (PG161abcpp)
   ATP [cytosol] + H2O [cytosol] + Phosphatidylglycerol (dihexadec-9-enoyl, n-C16:1) [cytosol] -> ADP [cytosol] + H+ [cytosol] + Phosphate [cytosol] + Phosphatidylglycerol (dihexadec-9-enoyl, n-C16:1) [periplasm]
   Genes: EFZ50059_1 or EFZ51171_1

221. Phosphatidylglycerol transport via ABC system (n-C18:0, periplasm) (PG180abcpp)
   ATP [cytosol] + H2O [cytosol] + Phosphatidylglycerol (dioctadecanoyl, n-C18:0) [cytosol] -> ADP [cytosol] + H+ [cytosol] + Phosphate [cytosol] + Phosphatidylglycerol (dioctadecanoyl, n-C18:0) [periplasm]
   Genes: EFZ50059_1 or EFZ51171_1

222. Phosphatidylglycerol transport via ABC system (n-C18:1, periplasm) (PG181abcpp)
   ATP [cytosol] + H2O [cytosol] + Phosphatidylglycerol (dioctadec-11-enoyl, n-C18:1) [cytosol] -> ADP [cytosol] + H+ [cytosol] + Phosphate [cytosol] + Phosphatidylglycerol (dioctadec-11-enoyl, n-C18:1) [periplasm]
   Genes: EFZ50059_1 or EFZ51171_1

223. Phosphatidylglycerophosphate transport via ABC system (n-C12:0, periplasm) (PGP120abcpp)
   ATP [cytosol] + H2O [cytosol] + Phosphatidylglycerophosphate (didodecanoyl, n-C12:0) [cytosol] -> ADP [cytosol] + H+ [cytosol] + Phosphate [cytosol] + Phosphatidylglycerophosphate (didodecanoyl, n-C12:0) [periplasm]
   Genes: EFZ50059_1 or EFZ51171_1

224. Phosphatidylglycerophosphate transport via ABC system (n-C14:0, periplasm) (PGP140abcpp)
   ATP [cytosol] + H2O [cytosol] + Phosphatidylglycerophosphate (ditetradecanoyl, n-C14:0) [cytosol] -> ADP [cytosol] + H+ [cytosol] + Phosphate [cytosol] + Phosphatidylglycerophosphate (ditetradecanoyl, n-C14:0) [periplasm]
   Genes: EFZ50059_1 or EFZ51171_1

225. Phosphatidylglycerophosphate transport via ABC system (n-C14:1, periplasm) (PGP141abcpp)
   ATP [cytosol] + H2O [cytosol] + Phosphatidylglycerophosphate (ditetradec-7-enoyl, n-C14:1) [cytosol] -> ADP [cytosol] + H+ [cytosol] + Phosphate [cytosol] + Phosphatidylglycerophosphate (ditetradec-7-enoyl, n-C14:1) [periplasm]
   Genes: EFZ50059_1 or EFZ51171_1

226. Phosphatidylglycerophosphate transport via ABC system (n-C16:0, periplasm) (PGP160abcpp)
   ATP [cytosol] + H2O [cytosol] + Phosphatidylglycerophosphate (dihexadecanoyl, n-C16:0) [cytosol] -> ADP [cytosol] + H+ [cytosol] + Phosphate [cytosol] + Phosphatidylglycerophosphate (dihexadecanoyl, n-C16:0) [periplasm]
   Genes: EFZ50059_1 or EFZ51171_1

227. Phosphatidylglycerophosphate transport via ABC system (n-C16:1, periplasm) (PGP161abcpp)
   ATP [cytosol] + H2O [cytosol] + Phosphatidylglycerophosphate (dihexadec-9-enoyl, n-C16:1) [cytosol] -> ADP [cytosol] + H+ [cytosol] + Phosphate [cytosol] + Phosphatidylglycerophosphate (dihexadec-9-enoyl, n-C16:1) [periplasm]
   Genes: EFZ50059_1 or EFZ51171_1

228. Phosphatidylglycerophosphate transport via ABC system (n-C18:0, periplasm) (PGP180abcpp)
   ATP [cytosol] + H2O [cytosol] + Phosphatidylglycerophosphate (dioctadecanoyl, n-C18:0) [cytosol] -> ADP [cytosol] + H+ [cytosol] + Phosphate [cytosol] + Phosphatidylglycerophosphate (dioctadecanoyl, n-C18:0) [periplasm]
   Genes: EFZ50059_1 or EFZ51171_1

229. Phosphatidylglycerophosphate transport via ABC system (n-C18:1, periplasm) (PGP181abcpp)
   ATP [cytosol] + H2O [cytosol] + Phosphatidylglycerophosphate (dioctadec-11-enoyl, n-C18:1) [cytosol] -> ADP [cytosol] + H+ [cytosol] + Phosphate [cytosol] + Phosphatidylglycerophosphate (dioctadec-11-enoyl, n-C18:1) [periplasm]
   Genes: EFZ50059_1 or EFZ51171_1

230. L-phenylalanine reversible transport via proton symport (periplasm) (PHEt2rpp)
   H+ [periplasm] + L-Phenylalanine [periplasm] <-> H+ [cytosol] + L-Phenylalanine [cytosol]
   Genes: EFZ49821_1 or EFZ50248_1 or EFZ50597_1 or EFZ51774_1

231. Pantothenate sodium symporter (periplasm) (PNTOt4pp)
   Sodium [periplasm] + (R)-Pantothenate [periplasm] -> Sodium [cytosol] + (R)-Pantothenate [cytosol]
   Genes: EFZ51009_1

232. Propanal transport via channel (periplasm) (PPALtpp)
   Propanal [cytosol] <-> Propanal [periplasm]

233. Na+/Propionate symporter (periplasm) (PPAt4pp)
   Sodium [periplasm] + Propionate (n-C3:0) [periplasm] -> Sodium [cytosol] + Propionate (n-C3:0) [cytosol]
   Genes: EFZ51300_1

234. 3-phenylpropionate transport via proton symport, reversible (periplasm) (PPPNt2rpp)
   H+ [periplasm] + Phenylpropanoate [periplasm] <-> H+ [cytosol] + Phenylpropanoate [cytosol]
   Genes: EFZ55062_1

235. L-proline transport via ABC system (periplasm) (PROabcpp)
   ATP [cytosol] + H2O [cytosol] + L-Proline [periplasm] -> ADP [cytosol] + H+ [cytosol] + Phosphate [cytosol] + L-Proline [cytosol]
   Genes: (EFZ52864_1 and EFZ52865_1 and EFZ52866_1) or (EFZ51021_1 and EFZ51023_1 and EFZ51028_1 and EFZ51029_1)

236. L-proline reversible transport via proton symport (periplasm) (PROt2rpp)
   H+ [periplasm] + L-Proline [periplasm] <-> H+ [cytosol] + L-Proline [cytosol]
   Genes: EFZ50000_1 or EFZ50405_1

237. L-Prolinylglycine (Pro-Gly) transport via ABC system (periplasm) (PROGLYabcpp)
   ATP [cytosol] + H2O [cytosol] + L-Prolinylglycine [periplasm] -> ADP [cytosol] + H+ [cytosol] + Phosphate [cytosol] + L-Prolinylglycine [cytosol]
   Genes: (EFZ50297_1 and EFZ53957_1 and EFZ53959_1 and EFZ53961_1 and EFZ54354_1) or (EFZ52704_1 and EFZ52706_1 and EFZ52707_1 and EFZ52708_1 and EFZ52709_1)

238. Na+/Proline-L symporter (periplasm) (PROt4pp)
   Sodium [periplasm] + L-Proline [periplasm] -> Sodium [cytosol] + L-Proline [cytosol]
   Genes: EFZ51300_1

239. Psicoselysine transport via proton symport (periplasm) (PSCLYSt2pp)
   H+ [periplasm] + Psicoselysine [periplasm] -> H+ [cytosol] + Psicoselysine [cytosol]
   Genes: EFZ50716_1

240. Putrescine transport via ABC system (periplasm) (PTRCabcpp), EC 3.6.3.31
   ATP [cytosol] + H2O [cytosol] + Putrescine [periplasm] -> ADP [cytosol] + H+ [cytosol] + Phosphate [cytosol] + Putrescine [cytosol]
   Genes: (EFZ50946_1 and EFZ51418_1 and EFZ51419_1 and EFZ51420_1) or (EFZ50946_1 and EFZ51573_1 and EFZ51575_1 and EFZ51576_1) or (EFZ51418_1 and EFZ51419_1 and EFZ51420_1 and EFZ51421_1) or (EFZ51573_1 and EFZ51574_1 and EFZ51575_1 and EFZ51576_1) or (EFZ55293_1 and EFZ55294_1 and EFZ55297_1 and EFZ55298_1) or (EFZ55293_1 and EFZ55295_1 and EFZ55297_1 and EFZ55298_1)

241. Putrescine/ornithine antiporter (periplasm) (PTRCORNt7pp)
   Ornithine [cytosol] + Putrescine [periplasm] <-> Putrescine [cytosol] + Ornithine [periplasm]
   Genes: EFZ49755_1

242. Arginine/ornithine antiporter (periplasm) (ARGORNt7pp)
   Ornithine [cytosol] + L-Arginine [periplasm] <-> L-Arginine [cytosol] + Ornithine [periplasm]
   Genes: EFZ50288_1 or EFZ50289_1

243. Arginine/agmatine antiport (periplasm) (ARGAGMt7pp)
   Agmatine [cytosol] + L-Arginine [periplasm] <-> L-Arginine [cytosol] + Agmatine [periplasm]
   Genes: EFZ50401_1 or EFZ52508_1

244. L-arginine transport out via proton antiport (cytoplasm to periplasm) (ARGt3pp)
   L-Arginine [cytosol] + H+ [periplasm] -> H+ [cytosol] + L-Arginine [periplasm]
   Genes: EFZ53720_1

245. L-arginine transport via ABC system (periplasm) (ARGabcpp), EC 3.6.3.21
   ATP [cytosol] + H2O [cytosol] + L-Arginine [periplasm] -> ADP [cytosol] + L-Arginine [cytosol] + H+ [cytosol] + Phosphate [cytosol]
   Genes: (EFZ51021_1 and EFZ51023_1 and EFZ51028_1 and EFZ51029_1) or (EFZ54197_1 and EFZ54200_1 and EFZ54201_1 and EFZ54202_1) or (EFZ51579_1 and EFZ51580_1 and EFZ51581_1 and EFZ51582_1 and EFZ51583_1)

246. Ornithine transport via ABC system (periplasm) (ORNabcpp), EC 3.6.3.21
   ATP [cytosol] + H2O [cytosol] + Ornithine [periplasm] -> ADP [cytosol] + H+ [cytosol] + Ornithine [cytosol] + Phosphate [cytosol]
   Genes: EFZ54197_1 and EFZ54200_1 and EFZ54201_1 and EFZ54202_1

247. Putrescine transport in via proton symport (PTRCt2pp)
   H+ [periplasm] + Putrescine [periplasm] -> H+ [cytosol] + Putrescine [cytosol]
   Genes: EFZ49755_1 or EFZ53963_1

248. Pyridoxamine import (PYDAMtpp)
   Pyridoxamine [periplasm] -> Pyridoxamine [cytosol]

249. Pyridoxine import (PYDXNtpp)
   Pyridoxine [periplasm] -> Pyridoxine [cytosol]

250. Pyridoxal import (PYDXtpp)
   Pyridoxal [periplasm] -> Pyridoxal [cytosol]

251. D-ribose transport via ABC system (periplasm) (RIBabcpp), EC 3.6.3.17
   ATP [cytosol] + H2O [cytosol] + D-Ribose [periplasm] -> ADP [cytosol] + H+ [cytosol] + Phosphate [cytosol] + D-Ribose [cytosol]
   Genes: EFZ50173_1 or (EFZ50173_1 and EFZ52473_1 and EFZ52475_1 and EFZ52476_1) or (EFZ52473_1 and EFZ52474_1 and EFZ52475_1 and EFZ52476_1) or (EFZ52548_1 and EFZ52549_1 and EFZ52550_1 and EFZ52551_1)

252. L-rhamnose transport via proton symport (periplasm) (RMNtpp)
   H+ [periplasm] + L-Rhamnose [periplasm] -> H+ [cytosol] + L-Rhamnose [cytosol]
   Genes: EFZ53040_1

253. Salmochelin S4 transport via ABC system periplasm (SALCHS4abcpp)
   ATP [cytosol] + H2O [cytosol] + Salmochelin-S4 [cytosol] -> ADP [cytosol] + H+ [cytosol] + Phosphate [cytosol] + Salmochelin-S4 [periplasm]
   Genes: EFZ50110_1

254. D-sorbitol transport via PEP:Pyr PTS (periplasm) (SBTptspp)
   Phosphoenolpyruvate [cytosol] + D-Sorbitol [periplasm] -> Pyruvate [cytosol] + D-Sorbitol 6-phosphate [cytosol]
   Genes: EFZ52843_1 and EFZ52844_1 and EFZ52845_1 and EFZ54820_1 and EFZ54821_1

255. L-serine reversible transport via proton symport (periplasm) (SERt2rpp)
   H+ [periplasm] + L-Serine [periplasm] <-> H+ [cytosol] + L-Serine [cytosol]
   Genes: EFZ50865_1 or EFZ53555_1 or EFZ53634_1

256. L-serine via sodium symport (periplasm) (SERt4pp)
   Sodium [periplasm] + L-Serine [periplasm] -> Sodium [cytosol] + L-Serine [cytosol]
   Genes: EFZ50832_1

257. Shikimate transport in via proton symport (periplasm) (SKMt2pp)
   H+ [periplasm] + Shikimate [periplasm] -> H+ [cytosol] + Shikimate [cytosol]
   Genes: EFZ53216_1 or EFZ53346_1 or EFZ54578_1 or EFZ54579_1

258. Sucrose transport via PEP:Pyr  (periplasm) (SUCptspp)
   Phosphoenolpyruvate [cytosol] + Sucrose [periplasm] -> Pyruvate [cytosol] + Sucrose 6-phosphate [cytosol]
   Genes: EFZ54807_1 and EFZ54819_1 and EFZ54820_1 and EFZ54821_1

259. Sulfoacetate transport via ABC system (periplasm) (SULFACabcpp)
   ATP [cytosol] + H2O [cytosol] + Sulfoacetate [periplasm] -> ADP [cytosol] + H+ [cytosol] + Phosphate [cytosol] + Sulfoacetate [cytosol]
   Genes: EFZ51194_1 and EFZ51195_1 and EFZ51198_1

260. D Tagatose transport via PEPPyr PTS periplasm (TAGptspp)
   Phosphoenolpyruvate [cytosol] + D-Tagatose [periplasm] -> Pyruvate [cytosol] + D-Tagatose-1-phosphate [cytosol]

261. D-tartrate transport via proton symport (3 H) (periplasm) (TARTt2_3pp)
   3 H+ [periplasm] + D-tartrate [periplasm] -> 3 H+ [cytosol] + D-tartrate [cytosol]
   Genes: EFZ50388_1

262. Taurine transport via ABC system (periplasm) (TAURabcpp), EC 3.6.3.36
   ATP [cytosol] + H2O [cytosol] + Taurine [periplasm] -> ADP [cytosol] + H+ [cytosol] + Phosphate [cytosol] + Taurine [cytosol]
   Genes: EFZ49960_1 and EFZ49961_1 and EFZ49962_1

263. Thiamine transport via ABC system (periplasm) (THMabcpp)
   ATP [cytosol] + H2O [cytosol] + Thiamin [periplasm] -> ADP [cytosol] + H+ [cytosol] + Phosphate [cytosol] + Thiamin [cytosol]
   Genes: EFZ51724_1 and EFZ51896_1 and EFZ51897_1

264. Thymidine transport in via proton symport (periplasm) (THMDt2pp)
   H+ [periplasm] + Thymidine [periplasm] <-> H+ [cytosol] + Thymidine [cytosol]
   Genes: EFZ53659_1 or EFZ54660_1

265. Thymine transport out via proton antiport (periplasm) (THYMt3pp)
   Thymine [cytosol] + H+ [periplasm] -> H+ [cytosol] + Thymine [periplasm]

266. Trehalose transport via PEP:Pyr PTS (periplasm) (TREptspp), EC 2.7.1.69
   Phosphoenolpyruvate [cytosol] + Trehalose [periplasm] -> Pyruvate [cytosol] + Alpha,alpha'-Trehalose 6-phosphate [cytosol]
   Genes: EFZ50502_1 or (EFZ52485_1 and EFZ54819_1 and EFZ54820_1 and EFZ54821_1)

267. L-tryptophan reversible transport via proton symport (periplasm) (TRPt2rpp)
   H+ [periplasm] + L-Tryptophan [periplasm] <-> H+ [cytosol] + L-Tryptophan [cytosol]
   Genes: EFZ50248_1 or EFZ50908_1 or EFZ51774_1

268. L-tyrosine reversible transport via proton symport (periplasm) (TYRt2rpp)
   H+ [periplasm] + L-Tyrosine [periplasm] <-> H+ [cytosol] + L-Tyrosine [cytosol]
   Genes: EFZ49821_1 or EFZ50248_1 or EFZ50597_1 or EFZ51083_1 or EFZ51774_1

269. UHBZ1t LPAREN pp RPAREN (UHBZ1t_pp)
   H+ [periplasm] + 4-Hydroxybenzoate [periplasm] <-> 4-Hydroxybenzoate [cytosol] + H+ [cytosol]
   Genes: EFZ50209_1

270. Uracil transport in via proton symport (periplasm) (URAt2pp)
   H+ [periplasm] + Uracil [periplasm] -> H+ [cytosol] + Uracil [cytosol]
   Genes: EFZ51284_1 or EFZ54738_1

271. Urea transport via facilitate diffusion (periplasm) (UREAtpp)
   Urea [periplasm] <-> Urea [cytosol]
   Genes: EFZ53104_1

272. Uridine transport in via proton symport (periplasm) (URIt2pp)
   H+ [periplasm] + Uridine [periplasm] <-> H+ [cytosol] + Uridine [cytosol]
   Genes: EFZ53659_1 or EFZ54660_1

273. L-valine transport via ABC system (periplasm) (VALabcpp)
   ATP [cytosol] + H2O [cytosol] + L-Valine [periplasm] -> ADP [cytosol] + H+ [cytosol] + Phosphate [cytosol] + L-Valine [cytosol]
   Genes: (EFZ51021_1 and EFZ51023_1 and EFZ51028_1 and EFZ51029_1) or (EFZ50574_1 and EFZ50575_1 and EFZ50576_1 and EFZ50577_1 and EFZ50581_1)

274. L-valine reversible transport via proton symport (periplasm) (VALt2rpp)
   H+ [periplasm] + L-Valine [periplasm] <-> H+ [cytosol] + L-Valine [cytosol]
   Genes: EFZ49999_1 or (EFZ52860_1 and EFZ52861_1)

275. Xanthine transport in via proton symport (periplasm) (XANt2pp)
   H+ [periplasm] + Xanthine [periplasm] -> H+ [cytosol] + Xanthine [cytosol]
   Genes: EFZ52598_1

276. D-xylose transport in via proton symport (periplasm) (XYLt2pp)
   H+ [periplasm] + D-Xylose [periplasm] -> H+ [cytosol] + D-Xylose [cytosol]
   Genes: EFZ53021_1 or EFZ53215_1

277. L-xylulose transport in via proton symport (periplasm) (XYLUt2pp)
   H+ [periplasm] + L-Xylulose [periplasm] -> H+ [cytosol] + L-Xylulose [cytosol]

278. L-arabinose transport via ABC system (periplasm) (ARBabcpp), EC 3.6.3.17
   ATP [cytosol] + H2O [cytosol] + L-Arabinose [periplasm] -> ADP [cytosol] + L-Arabinose [cytosol] + H+ [cytosol] + Phosphate [cytosol]
   Genes: EFZ51093_1 and EFZ51094_1 and EFZ51095_1

279. L-arabinose transport via proton symport (periplasm) (ARBt2rpp)
   L-Arabinose [periplasm] + H+ [periplasm] <-> L-Arabinose [cytosol] + H+ [cytosol]
   Genes: EFZ53638_1

280. L-arabinose transport via proton antiport (periplasm) (ARBt3ipp)
   L-Arabinose [cytosol] + H+ [periplasm] -> H+ [cytosol] + L-Arabinose [periplasm]
   Genes: EFZ50160_1 or EFZ50530_1

281. Lysine/Cadaverine antiporter (periplasm) (CADVtpp)
   1,5-Diaminopentane [cytosol] + H+ [periplasm] + L-Lysine [periplasm] -> H+ [cytosol] + L-Lysine [cytosol] + 1,5-Diaminopentane [periplasm]
   Genes: EFZ52500_1

282. L-lysine transport out via proton antiport (cytoplasm to periplasm) (LYSt3pp)
   L-Lysine [cytosol] + H+ [periplasm] -> H+ [cytosol] + L-Lysine [periplasm]
   Genes: EFZ52283_1 or EFZ53720_1

283. L-lysine transport via ABC system (periplasm) (LYSabcpp), EC 3.6.3.21
   ATP [cytosol] + H2O [cytosol] + L-Lysine [periplasm] -> ADP [cytosol] + H+ [cytosol] + L-Lysine [cytosol] + Phosphate [cytosol]
   Genes: EFZ54197_1 and EFZ54200_1 and EFZ54201_1 and EFZ54202_1

284. L-lysine transport in via proton symport (periplasm) (LYSt2pp)
   H+ [periplasm] + L-Lysine [periplasm] -> H+ [cytosol] + L-Lysine [cytosol]
   Genes: EFZ54382_1

285. D-carnitine transport via ABC system (periplasm) (CRNDabcpp)
   ATP [cytosol] + H2O [cytosol] + D-Carnitine [periplasm] -> ADP [cytosol] + D-Carnitine [cytosol] + H+ [cytosol] + Phosphate [cytosol]
   Genes: EFZ52864_1 and EFZ52865_1 and EFZ52866_1

286. D-carnitine outward transport (H+ antiport) (CRNDt2rpp)
   D-Carnitine [periplasm] + H+ [periplasm] <-> D-Carnitine [cytosol] + H+ [cytosol]
   Genes: EFZ50405_1

287. L-carnitine/D-carnitine antiporter (periplasm) (CRNt8pp)
   D-Carnitine [cytosol] + L-Carnitine [periplasm] -> L-Carnitine [cytosol] + D-Carnitine [periplasm]
   Genes: EFZ51870_1

288. L-cysteine export via ABC system (cytoplasm to periplasm) (CYSabc2pp), EC 3.6.3.21
   ATP [cytosol] + L-Cysteine [cytosol] + H2O [cytosol] -> ADP [cytosol] + H+ [cytosol] + Phosphate [cytosol] + L-Cysteine [periplasm]
   Genes: EFZ51608_1 and EFZ51609_1

289. L-cysteine uptake via ABC system (periplasm) (CYSabcpp), EC 3.6.3.21
   ATP [cytosol] + H2O [cytosol] + L-Cysteine [periplasm] -> ADP [cytosol] + L-Cysteine [cytosol] + H+ [cytosol] + Phosphate [cytosol]
   Genes: EFZ51071_1 and EFZ51074_1 and EFZ51075_1

290. L-cysteine export via facilitated transport (CYStpp)
   L-Cysteine [cytosol] -> L-Cysteine [periplasm]
   Genes: EFZ53478_1 or EFZ54601_1

291. D-arabinose transport via ABC system (periplasm) (DARBabcpp)
   ATP [cytosol] + H2O [cytosol] + D Arabinose [periplasm] -> ADP [cytosol] + H+ [cytosol] + Phosphate [cytosol] + D Arabinose [cytosol]
   Genes: (EFZ50767_1 and EFZ51093_1 and EFZ51095_1) or (EFZ51093_1 and EFZ51094_1 and EFZ51095_1)

292. D-arabinose transport via proton antiport (periplasm) (DARBt3ipp)
   H+ [periplasm] + D Arabinose [cytosol] -> H+ [cytosol] + D Arabinose [periplasm]
   Genes: EFZ50160_1 or EFZ51741_1

293. D-arabinose transport via proton symport (periplasm) (DARBt2rpp)
   H+ [periplasm] + D Arabinose [periplasm] -> H+ [cytosol] + D Arabinose [cytosol]
   Genes: EFZ52381_1 or EFZ53638_1

294. Formate transport via proton symport (uptake only, periplasm) (FORt2pp)
   Formate [periplasm] + H+ [periplasm] -> Formate [cytosol] + H+ [cytosol]
   Genes: EFZ51156_1 or EFZ54745_1

295. Formate transport via diffusion (cytoplasm to periplasm) (FORtppi)
   Formate [cytosol] -> Formate [periplasm]
   Genes: EFZ51156_1 or EFZ54745_1

296. Oxalate:Formate antiporter (periplasm) (OXFOt4pp)
   Formate [cytosol] + Oxalate [periplasm] <-> Oxalate [cytosol] + Formate [periplasm]
   Genes: EFZ52701_1

297. Glutathione export via ABC system (cytoplasm to periplasm) (GTHRDabc2pp)
   ATP [cytosol] + Reduced glutathione [cytosol] + H2O [cytosol] -> ADP [cytosol] + H+ [cytosol] + Phosphate [cytosol] + Reduced glutathione [periplasm]
   Genes: EFZ50060_1 or (EFZ51608_1 and EFZ51609_1)

298. Reduced glutathione via ABC system (periplasm) (GTHRDabcpp)
   ATP [cytosol] + H2O [cytosol] + Reduced glutathione [periplasm] -> ADP [cytosol] + Reduced glutathione [cytosol] + H+ [cytosol] + Phosphate [cytosol]
   Genes: EFZ51540_1 and EFZ51542_1 and EFZ51543_1 and EFZ51544_1

299. Indole transport via proton symport, irreversible (periplasm) (INDOLEt2pp)
   H+ [cytosol] + Indole [cytosol] -> H+ [periplasm] + Indole [periplasm]
   Genes: EFZ50075_1 or EFZ50450_1 or (EFZ50075_1 and EFZ54480_1) or (EFZ50450_1 and EFZ54482_1) or (EFZ51016_1 and EFZ51018_1) or (EFZ50451_1 and EFZ51016_1 and EFZ53809_1) or (EFZ51016_1 and EFZ51018_1 and EFZ53809_1) or (EFZ51016_1 and EFZ53809_1 and EFZ54480_1)

300. Indole transport via proton symport, reversible (periplasm) (INDOLEt2rpp)
   H+ [periplasm] + Indole [periplasm] <-> H+ [cytosol] + Indole [cytosol]
   Genes: EFZ50908_1

301. Lactose transport via proton aniport (periplasm) (LCTSt3ipp)
   Lactose [cytosol] + H+ [periplasm] -> H+ [cytosol] + Lactose [periplasm]
   Genes: EFZ50160_1 or EFZ50530_1 or EFZ51727_1 or EFZ54366_1

302. Lactose transport via proton symport (periplasm) (LCTStpp)
   H+ [periplasm] + Lactose [periplasm] <-> H+ [cytosol] + Lactose [cytosol]
   Genes: EFZ49940_1

303. Melibiose transport in via symport (periplasm) (MELIBt2pp)
   H+ [periplasm] + Melibiose [periplasm] -> H+ [cytosol] + Melibiose [cytosol]
   Genes: EFZ50393_1 or EFZ50396_1

304. Melibiose transport in via antiport (periplasm) (MELIBt3ipp)
   Melibiose [cytosol] + H+ [periplasm] -> H+ [cytosol] + Melibiose [periplasm]
   Genes: EFZ50160_1 or EFZ50530_1

305. Spermidine transport via ABC system (periplasm) (SPMDabcpp), EC 3.6.3.31
   ATP [cytosol] + H2O [cytosol] + Spermidine [periplasm] -> ADP [cytosol] + H+ [cytosol] + Phosphate [cytosol] + Spermidine [cytosol]
   Genes: (EFZ50946_1 and EFZ51418_1 and EFZ51419_1 and EFZ51420_1) or (EFZ51418_1 and EFZ51419_1 and EFZ51420_1 and EFZ51421_1) or (EFZ55293_1 and EFZ55294_1 and EFZ55297_1 and EFZ55298_1) or (EFZ55293_1 and EFZ55295_1 and EFZ55297_1 and EFZ55298_1)

306. Spermidine transport out via proton antiport (periplasm) (SPMDt3pp)
   Spermidine [cytosol] + H+ [periplasm] -> H+ [cytosol] + Spermidine [periplasm]
   Genes: EFZ50199_1 and EFZ50200_1

307. L-threonine transport via ABC system (periplasm) (THRabcpp)
   ATP [cytosol] + H2O [cytosol] + L-Threonine [periplasm] -> ADP [cytosol] + H+ [cytosol] + Phosphate [cytosol] + L-Threonine [cytosol]
   Genes: EFZ50574_1 and EFZ50575_1 and EFZ50576_1 and EFZ50577_1 and EFZ50581_1

308. L-threonine efflux transport via proton antiport (periplasm) (THRt2pp)
   L-Threonine [cytosol] + H+ [periplasm] -> H+ [cytosol] + L-Threonine [periplasm]
   Genes: EFZ49937_1 or EFZ51520_1 or EFZ53284_1

309. L-threonine reversible transport via proton symport (periplasm) (THRt2rpp)
   H+ [periplasm] + L-Threonine [periplasm] <-> H+ [cytosol] + L-Threonine [cytosol]
   Genes: EFZ50865_1

310. L-threonine  via sodium symport (periplasm) (THRt4pp)
   Sodium [periplasm] + L-Threonine [periplasm] -> Sodium [cytosol] + L-Threonine [cytosol]
   Genes: EFZ50832_1